Alanine, aspartate and glutamate metabolism in Petrotoga mobilis SJ95
Subsystem of KBase model GCF_000018605.1, a genome-scale metabolic model of Petrotoga mobilis SJ95. It holds 11 reactions and 12 genes.
The model file names no subsystems; reactions are grouped by the subsystem or pathway that their identifiers have in BiGG, VMH, KEGG or MetaCyc, so a group may be only a fragment of its pathway.

1. 2-(Nomega-L-arginino)succinate arginine-lyase (fumarate-forming) (rxn00802_c0), EC 4.3.2.1
   L-Argininosuccinate <=> L-Arginine + Fumarate  (cytosol)
   Genes: PMOB_RS08745

2. (S)-1-pyrroline-5-carboxylate:NAD+ oxidoreductase (rxn00503_c0), EC 1.5.1.12
   2 H2O + NAD + 1-Pyrroline-5-carboxylate <=> NADH + L-Glutamate + H+  (cytosol)
   Genes: PMOB_RS01410

3. L-glutamine:D-fructose-6-phosphate isomerase (deaminating) (rxn00555_c0), EC 2.6.1.16
   L-Glutamine + D-fructose-6-phosphate <=> L-Glutamate + D-Glucosamine phosphate  (cytosol)
   Genes: PMOB_RS09490

4. L-Glutamate:NAD+ oxidoreductase (deaminating) (rxn00182_c0), EC 1.4.1.2, 1.4.1.3, 1.4.1.4
   H2O + NAD + L-Glutamate <=> NADH + NH3 + 2-Oxoglutarate + H+  (cytosol)
   Genes: PMOB_RS08135

5. L-Glutamate:NADP+ oxidoreductase (deaminating) (rxn00184_c0), EC 1.4.1.3, 1.4.1.4
   H2O + NADP + L-Glutamate <=> NADPH + NH3 + 2-Oxoglutarate + H+  (cytosol)
   Genes: PMOB_RS09315

6. L-Aspartate:2-oxoglutarate aminotransferase (rxn00260_c0), EC 2.6.1.1
   2-Oxoglutarate + L-Aspartate <=> L-Glutamate + Oxaloacetate  (cytosol)
   Genes: PMOB_RS09335 and PMOB_RS01610

7. L-Glutamate:ammonia ligase (ADP-forming) (rxn00187_c0), EC 6.3.1.2
   ATP + NH3 + L-Glutamate => ADP + Phosphate + L-Glutamine + H+  (cytosol)
   Genes: PMOB_RS09205

8. L-Glutamine amidohydrolase (rxn00189_c0), EC 3.5.1.2, 3.5.1.38, 6.3.5.4
   H2O + L-Glutamine => NH3 + L-Glutamate  (cytosol)
   Genes: PMOB_RS09625

9. L-Glutamate:NADP+ oxidoreductase (transaminating) (rxn00085_c0), EC 1.4.1.13
   NADP + 2 L-Glutamate <=> NADPH + 2-Oxoglutarate + L-Glutamine + H+  (cytosol)
   Genes: PMOB_RS09210 and PMOB_RS04585 and PMOB_RS09215

10. L-aspartate:L-glutamine amido-ligase (AMP-forming) (rxn00416_c0), EC 6.3.5.4
   H2O + ATP + L-Aspartate + L-Glutamine => PPi + AMP + L-Glutamate + 2 H+ + L-Asparagine  (cytosol)

11. L-Alanine:2-oxoglutarate aminotransferase (rxn00191_c0), EC 2.6.1.2
   Pyruvate + L-Glutamate => 2-Oxoglutarate + L-Alanine  (cytosol)